Nitrobacter winogradskyi Nb-255 SEED model (ModelSEED/ProjectNotebooks): Biotin biosynthesis
Organism: Nitrobacter winogradskyi
4 reactions and 4 genes.

- L-Alanine + H+ + Pimeloyl-CoA => CoA + CO2 + 8-Amino-7-oxononanoate in the cytosol. 6-Carboxyhexanoyl-CoA:L-alanine C-carboxyhexanoyltransferase (EC 2.3.1.47), encoded by peg.2321.
- S-Adenosyl-L-methionine + 8-Amino-7-oxononanoate <=> 7-8-Diaminononanoate + S-Adenosyl-4-methylthio-2-oxobutanoate in the cytosol. S-Adenosyl-L-methionine:8-amino-7-oxononanoate aminotransferase (EC 2.6.1.62), encoded by peg.2319.
- ATP + CO2 + 7-8-Diaminononanoate => ADP + Phosphate + 3 H+ + Dethiobiotin in the cytosol. 7,8-Diaminononanoate:carbon-dioxide cyclo-ligase (EC 6.3.3.3), encoded by peg.2320.
- PPi + Biotinyl-5-AMP => ATP + H+ + BIOT in the cytosol. Biotin:CoA ligase (AMP-forming) (EC 6.2.1.11), encoded by peg.2165.